CHONDROITIN SYNTHESIS in an organism or community that the file does not name
Subsystem of reduced_model_WT_P2_Bio141_with_exchange_reactions (LewisLabUCSD/iCHO3K), a genome-scale metabolic model of an organism or community that the file does not name. It holds 44 reactions and 40 genes.

reaction | equation | compartment | EC | gene rule | PMID
UDP-D-galactose:D-xylose galactosyltransferase, Golgi apparatus | udpgalactose + xyl-l-ser (protein) => H+ + udp c9h11n2o12p2 + gal-xyl-l-ser (protein) | Golgi apparatus | - | B4galt7 | -
UDP-D-galactose:galactosylxylose galactosyltransferase, Golgi apparatus | udpgalactose + gal-xyl-l-ser (protein) => H+ + udp c9h11n2o12p2 + (gal)2-xyl-l-ser (protein) | Golgi apparatus | 2.4.1.134 | B3galt6 | -
UDP-D-glucuronate:galactosylgalactosylxylose glucuronosyltransferase, Golgi apparatus | udp-d-glucuronate + (gal)2-xyl-l-ser (protein) => H+ + udp c9h11n2o12p2 + chondroitin sulfate/heparan sulfate linkage region (glca-(gal)2-xyl-l-ser (protein)) | Golgi apparatus | - | B3gat1 or B3gat3 or B3gat2 | -
UDPGal-chondroitin acetylgalactosaminyltransferase I, Golgi | udp-n-acetyl-d-galactosamine + chondroitin sulfate/heparan sulfate linkage region (glca-(gal)2-xyl-l-ser (protein)) => H+ + udp c9h11n2o12p2 + chondroitin sulfate precursor (galnac-glca-(gal)2-xyl-l-ser (protein)) | Golgi apparatus | - | Csgalnact1 or Csgalnact2 | -
chondroitin 4-sulfotransferase, Golgi apparatus | 2 3'-phosphoadenosine 5'-phosphosulfate; (2r,3s,4r,5r)-5-(6-amino-9h-purin-9-yl)-4-hydroxy-2-({[(sulfonatooxy)phosphinato]oxy}methyl)oxolan-3-yl phosphate + chondroitin sulfate precursor (galnac-glca-(gal)2-xyl-l-ser (protein)) => 2 H+ + 2 adenosine 3',5'-bismonophosphate + chondroitin sulfate a (galnac4s-glca), b (idoa2s-galnac4s), and e (galnac4,6dis-glca), precursor 1 | Golgi apparatus | - | Chst12 or Chst14 or Chst13 or Chst11 | -
chondroitin glucuronyltransferase II, Golgi apparatus | udp-d-glucuronate + chondroitin sulfate a (galnac4s-glca), b (idoa2s-galnac4s), and e (galnac4,6dis-glca), precursor 1 => H+ + udp c9h11n2o12p2 + chondroitin sulfate a (galnac4s-glca) and b (idoa2s-galnac4s), precursor 2 | Golgi apparatus | - | (Chsy1 and Chpf) or (Chsy3 and Chpf) or (Chsy1 and Chpf2) or (Chsy3 and Chpf2) | -
uridine diphosphoacetylgalactosamine-chondroitin acetylgalactosaminyltransferase II, Golgi | udp-n-acetyl-d-glucosamine + chondroitin sulfate a (galnac4s-glca) and b (idoa2s-galnac4s), precursor 2 => H+ + udp c9h11n2o12p2 + chondroitin sulfate a (galnac4s-glca) and b (idoa2s-galnac4s), precursor 3 | Golgi apparatus | - | (Chsy1 and Chpf) or (Chsy3 and Chpf) or Csgalnact2 or Csgalnact1 | -
chondroitin-glucuronate 5-epimerase | chondroitin sulfate a (galnac4s-glca) and b (idoa2s-galnac4s), precursor 3 => chondroitin sulfate b (idoa2s-galnac4s), precursor 4 | Golgi apparatus | - | Dse | -
chondroitin 4-sulfotransferase, Golgi apparatus | 3'-phosphoadenosine 5'-phosphosulfate; (2r,3s,4r,5r)-5-(6-amino-9h-purin-9-yl)-4-hydroxy-2-({[(sulfonatooxy)phosphinato]oxy}methyl)oxolan-3-yl phosphate + chondroitin sulfate b (idoa2s-galnac4s), precursor 4 => H+ + adenosine 3',5'-bismonophosphate + chondroitin sulfate b (idoa2s-galnac4s), precursor 5 | Golgi apparatus | - | Chst12 or Chst14 or Chst13 or Chst11 | -
uronyl 2-sulfotransferase, Golgi | 3'-phosphoadenosine 5'-phosphosulfate; (2r,3s,4r,5r)-5-(6-amino-9h-purin-9-yl)-4-hydroxy-2-({[(sulfonatooxy)phosphinato]oxy}methyl)oxolan-3-yl phosphate + chondroitin sulfate b (idoa2s-galnac4s), precursor 5 => H+ + adenosine 3',5'-bismonophosphate + chondroitin sulfate b / dermatan sulfate (idoa2s-galnac4s) proteoglycan | Golgi apparatus | - | Ust | -
chondroitin 4-sulfotransferase, Golgi apparatus | 3'-phosphoadenosine 5'-phosphosulfate; (2r,3s,4r,5r)-5-(6-amino-9h-purin-9-yl)-4-hydroxy-2-({[(sulfonatooxy)phosphinato]oxy}methyl)oxolan-3-yl phosphate + chondroitin sulfate a (galnac4s-glca) and b (idoa2s-galnac4s), precursor 3 => H+ + adenosine 3',5'-bismonophosphate + chondroitin sulfate a (galnac4s-glca) proteoglycan | Golgi apparatus | - | Chst12 or Chst14 or Chst13 or Chst11 | -
chondroitin 6-sulfotransferase, Golgi apparatus | 2 3'-phosphoadenosine 5'-phosphosulfate; (2r,3s,4r,5r)-5-(6-amino-9h-purin-9-yl)-4-hydroxy-2-({[(sulfonatooxy)phosphinato]oxy}methyl)oxolan-3-yl phosphate + chondroitin sulfate a (galnac4s-glca), b (idoa2s-galnac4s), and e (galnac4,6dis-glca), precursor 1 => 2 H+ + 2 adenosine 3',5'-bismonophosphate + chondroitin sulfate e (galnac4,6dis-glca), precursor 2 | Golgi apparatus | - | Chst7 | -
chondroitin glucuronyltransferase II, Golgi apparatus | udp-d-glucuronate + chondroitin sulfate e (galnac4,6dis-glca), precursor 2 => H+ + udp c9h11n2o12p2 + chondroitin sulfate e (galnac4,6dis-glca), precursor 3 | Golgi apparatus | - | (Chsy1 and Chpf) or (Chsy3 and Chpf) or (Chsy1 and Chpf2) or (Chsy3 and Chpf2) | -
uridine diphosphoacetylgalactosamine-chondroitin acetylgalactosaminyltransferase II, Golgi | udp-n-acetyl-d-glucosamine + chondroitin sulfate e (galnac4,6dis-glca), precursor 3 => H+ + udp c9h11n2o12p2 + chondroitin sulfate e (galnac4,6dis-glca), precursor 4 | Golgi apparatus | - | (Chsy1 and Chpf) or (Chsy3 and Chpf) or Csgalnact2 or Csgalnact1 | -
chondroitin 4-sulfotransferase, Golgi apparatus | 3'-phosphoadenosine 5'-phosphosulfate; (2r,3s,4r,5r)-5-(6-amino-9h-purin-9-yl)-4-hydroxy-2-({[(sulfonatooxy)phosphinato]oxy}methyl)oxolan-3-yl phosphate + chondroitin sulfate e (galnac4,6dis-glca), precursor 4 => H+ + adenosine 3',5'-bismonophosphate + chondroitin sulfate e (galnac4,6dis-glca), precursor 5a | Golgi apparatus | - | Chst12 or Chst14 or Chst13 or Chst11 | -
chondroitin 6-sulfotransferase, Golgi apparatus | 3'-phosphoadenosine 5'-phosphosulfate; (2r,3s,4r,5r)-5-(6-amino-9h-purin-9-yl)-4-hydroxy-2-({[(sulfonatooxy)phosphinato]oxy}methyl)oxolan-3-yl phosphate + chondroitin sulfate e (galnac4,6dis-glca), precursor 5a => H+ + adenosine 3',5'-bismonophosphate + chondroitin sulfate e (galnac4,6dis-glca) proteoglycan | Golgi apparatus | - | Chst7 | -
chondroitin 6-sulfotransferase, Golgi apparatus | 3'-phosphoadenosine 5'-phosphosulfate; (2r,3s,4r,5r)-5-(6-amino-9h-purin-9-yl)-4-hydroxy-2-({[(sulfonatooxy)phosphinato]oxy}methyl)oxolan-3-yl phosphate + chondroitin sulfate e (galnac4,6dis-glca), precursor 4 => H+ + adenosine 3',5'-bismonophosphate + chondroitin sulfate e (galnac4,6dis-glca), precursor 5b | Golgi apparatus | - | Hs6st3 or Hs6st1 or Hs6st2 | -
chondroitin 4-sulfotransferase, Golgi apparatus | 3'-phosphoadenosine 5'-phosphosulfate; (2r,3s,4r,5r)-5-(6-amino-9h-purin-9-yl)-4-hydroxy-2-({[(sulfonatooxy)phosphinato]oxy}methyl)oxolan-3-yl phosphate + chondroitin sulfate e (galnac4,6dis-glca), precursor 5b => H+ + adenosine 3',5'-bismonophosphate + chondroitin sulfate e (galnac4,6dis-glca) proteoglycan | Golgi apparatus | - | - | -
chondroitin 6-sulfotransferase, Golgi apparatus | 2 3'-phosphoadenosine 5'-phosphosulfate; (2r,3s,4r,5r)-5-(6-amino-9h-purin-9-yl)-4-hydroxy-2-({[(sulfonatooxy)phosphinato]oxy}methyl)oxolan-3-yl phosphate + chondroitin sulfate precursor (galnac-glca-(gal)2-xyl-l-ser (protein)) => 2 H+ + 2 adenosine 3',5'-bismonophosphate + chondroitin sulfate c (galnac6s-glca) and d (glcnac6s-glca2s), precursor 1 | Golgi apparatus | - | Hs6st3 or Hs6st1 or Hs6st2 | -
chondroitin glucuronyltransferase II, Golgi apparatus | udp-d-glucuronate + chondroitin sulfate c (galnac6s-glca) and d (glcnac6s-glca2s), precursor 1 => H+ + udp c9h11n2o12p2 + chondroitin sulfate c (galnac6s-glca), precursor 2 | Golgi apparatus | - | (Chsy1 and Chpf) or (Chsy3 and Chpf) or (Chsy1 and Chpf2) or (Chsy3 and Chpf2) | -
uridine diphosphoacetylgalactosamine-chondroitin acetylgalactosaminyltransferase II, Golgi | udp-n-acetyl-d-glucosamine + chondroitin sulfate c (galnac6s-glca), precursor 2 => H+ + udp c9h11n2o12p2 + chondroitin sulfate c (galnac6s-glca), precursor 3 | Golgi apparatus | - | (Chsy1 and Chpf) or (Chsy3 and Chpf) or Csgalnact2 or Csgalnact1 | -
chondroitin 6-sulfotransferase, Golgi apparatus | 3'-phosphoadenosine 5'-phosphosulfate; (2r,3s,4r,5r)-5-(6-amino-9h-purin-9-yl)-4-hydroxy-2-({[(sulfonatooxy)phosphinato]oxy}methyl)oxolan-3-yl phosphate + chondroitin sulfate c (galnac6s-glca), precursor 3 => H+ + adenosine 3',5'-bismonophosphate + chondroitin sulfate c (galnac6s-glca) proteoglycan | Golgi apparatus | - | Hs6st3 or Hs6st1 or Hs6st2 | -
chondroitin 2-sulfotransferase, Golgi | 3'-phosphoadenosine 5'-phosphosulfate; (2r,3s,4r,5r)-5-(6-amino-9h-purin-9-yl)-4-hydroxy-2-({[(sulfonatooxy)phosphinato]oxy}methyl)oxolan-3-yl phosphate + chondroitin sulfate c (galnac6s-glca) and d (glcnac6s-glca2s), precursor 1 => H+ + adenosine 3',5'-bismonophosphate + chondroitin sulfate d (glcnac6s-glca2s) precursor 2 | Golgi apparatus | - | Ust | -
chondroitin glucuronyltransferase II, Golgi apparatus | udp-d-glucuronate + chondroitin sulfate d (glcnac6s-glca2s) precursor 2 => H+ + udp c9h11n2o12p2 + chondroitin sulfate d (glcnac6s-glca2s), precursor 3 | Golgi apparatus | - | (Chsy1 and Chpf) or (Chsy3 and Chpf) or (Chsy1 and Chpf2) or (Chsy3 and Chpf2) | -
uridine diphosphoacetylgalactosamine-chondroitin acetylgalactosaminyltransferase II, Golgi | udp-n-acetyl-d-glucosamine + chondroitin sulfate d (glcnac6s-glca2s), precursor 3 => H+ + udp c9h11n2o12p2 + chondroitin sulfate d (glcnac6s-glca2s), precursor 4 | Golgi apparatus | - | (Chsy1 and Chpf) or (Chsy3 and Chpf) or Csgalnact2 or Csgalnact1 | -
chondroitin 6-sulfotransferase, Golgi apparatus | 3'-phosphoadenosine 5'-phosphosulfate; (2r,3s,4r,5r)-5-(6-amino-9h-purin-9-yl)-4-hydroxy-2-({[(sulfonatooxy)phosphinato]oxy}methyl)oxolan-3-yl phosphate + chondroitin sulfate d (glcnac6s-glca2s), precursor 4 => H+ + adenosine 3',5'-bismonophosphate + chondroitin sulfate d (glcnac6s-glca2s), precursor 5 | Golgi apparatus | - | Hs6st3 or Hs6st1 or Hs6st2 | -
chondroitin 2-sulfotransferase, Golgi | 3'-phosphoadenosine 5'-phosphosulfate; (2r,3s,4r,5r)-5-(6-amino-9h-purin-9-yl)-4-hydroxy-2-({[(sulfonatooxy)phosphinato]oxy}methyl)oxolan-3-yl phosphate + chondroitin sulfate d (glcnac6s-glca2s), precursor 5 => H+ + adenosine 3',5'-bismonophosphate + chondroitin sulfate d (glcnac6s-glca2s) proteoglycan | Golgi apparatus | - | Ust | -
alpha-N-acetylglucosaminyltransferase I, Golgi apparatus | udp-n-acetyl-d-glucosamine + chondroitin sulfate/heparan sulfate linkage region (glca-(gal)2-xyl-l-ser (protein)) => H+ + udp c9h11n2o12p2 + heparan sulfate, precursor 1 | Golgi apparatus | - | Extl3 or Extl2 | -
heparan glucuronyltransferase II | udp-d-glucuronate + heparan sulfate, precursor 1 => H+ + udp c9h11n2o12p2 + heparan sulfate, precursor 2 | Golgi apparatus | - | Ext1 and Ext2 | -
Alpha-N-acetylglucosaminyltransferase II | udp-n-acetyl-d-glucosamine + heparan sulfate, precursor 2 => H+ + udp c9h11n2o12p2 + heparan sulfate, precursor 3 | Golgi apparatus | - | (Extl3 or Extl1 or Ext1) and Ext2 | -
heparan glucuronyltransferase II | udp-d-glucuronate + heparan sulfate, precursor 3 => H+ + udp c9h11n2o12p2 + heparan sulfate, precursor 4 | Golgi apparatus | - | Ext1 and Ext2 | -
alpha-N-acetylglucosaminyltransferase II | udp-n-acetyl-d-glucosamine + heparan sulfate, precursor 4 => H+ + udp c9h11n2o12p2 + heparan sulfate, precursor 5 | Golgi apparatus | - | (Extl3 or Extl1 or Ext1) and Ext2 | -
heparan glucuronyltransferase II | udp-d-glucuronate + heparan sulfate, precursor 5 => H+ + udp c9h11n2o12p2 + heparan sulfate, precursor 6 | Golgi apparatus | - | Ext1 and Ext2 | -
alpha-N-acetylglucosaminyltransferase II | udp-n-acetyl-d-glucosamine + heparan sulfate, precursor 6 => H+ + udp c9h11n2o12p2 + heparan sulfate, precursor 7 | Golgi apparatus | - | (Extl3 or Extl1 or Ext1) and Ext2 | -
heparan glucuronyltransferase II | udp-d-glucuronate + heparan sulfate, precursor 7 => H+ + udp c9h11n2o12p2 + heparan sulfate, precursor 8 | Golgi apparatus | - | Ext1 and Ext2 | -
alpha-N-acetylglucosaminyltransferase II | udp-n-acetyl-d-glucosamine + heparan sulfate, precursor 8 => H+ + udp c9h11n2o12p2 + heparan sulfate, precursor 9 | Golgi apparatus | - | (Extl3 or Extl1 or Ext1) and Ext2 | -
GlcNAc N-deacetylase / N-sulfotransferase | 4 h2o + 4 3'-phosphoadenosine 5'-phosphosulfate; (2r,3s,4r,5r)-5-(6-amino-9h-purin-9-yl)-4-hydroxy-2-({[(sulfonatooxy)phosphinato]oxy}methyl)oxolan-3-yl phosphate + heparan sulfate, precursor 9 => 4 H+ + 4 adenosine 3',5'-bismonophosphate + 4 acetate + heparan sulfate, precursor 10 | Golgi apparatus | - | LOC100758983 or LOC100762108 or Ndst1 or Ndst2 | -
heparosan-N-sulfate-glucuronate 5-epimerase | heparan sulfate, precursor 10 => heparan sulfate, precursor 11 | Golgi apparatus | - | Glce | -
uronyl 2-sulfotransferase, Golgi | 2 3'-phosphoadenosine 5'-phosphosulfate; (2r,3s,4r,5r)-5-(6-amino-9h-purin-9-yl)-4-hydroxy-2-({[(sulfonatooxy)phosphinato]oxy}methyl)oxolan-3-yl phosphate + heparan sulfate, precursor 11 => 2 H+ + 2 adenosine 3',5'-bismonophosphate + heparan sulfate, precursor 12 | Golgi apparatus | - | LOC100760748 | -
heparan sulfate 6-sulfotransferase, Golgi apparatus | 3 3'-phosphoadenosine 5'-phosphosulfate; (2r,3s,4r,5r)-5-(6-amino-9h-purin-9-yl)-4-hydroxy-2-({[(sulfonatooxy)phosphinato]oxy}methyl)oxolan-3-yl phosphate + heparan sulfate, precursor 12 => 3 H+ + 3 adenosine 3',5'-bismonophosphate + heparan sulfate, precursor 13 | Golgi apparatus | - | Hs6st3 or Hs6st1 or Hs6st2 | -
heparin-glucosamine 3-O-sulfotransferase | 3'-phosphoadenosine 5'-phosphosulfate; (2r,3s,4r,5r)-5-(6-amino-9h-purin-9-yl)-4-hydroxy-2-({[(sulfonatooxy)phosphinato]oxy}methyl)oxolan-3-yl phosphate + heparan sulfate, precursor 13 => H+ + adenosine 3',5'-bismonophosphate + heparan sulfate, precursor 14 | Golgi apparatus | - | Hs3st1 or Hs3st2 or LOC100770573 or Hs3st5 or Hs3st6 | -
heparin-glucosamine 3-O-sulfotransferase | 3'-phosphoadenosine 5'-phosphosulfate; (2r,3s,4r,5r)-5-(6-amino-9h-purin-9-yl)-4-hydroxy-2-({[(sulfonatooxy)phosphinato]oxy}methyl)oxolan-3-yl phosphate + heparan sulfate, precursor 14 => H+ + adenosine 3',5'-bismonophosphate + heparan sulfate, precursor 15 | Golgi apparatus | - | Hs3st1 or Hs3st2 or LOC100770573 or Hs3st5 or Hs3st6 | -
heparin-glucosamine 3-O-sulfotransferase | 3'-phosphoadenosine 5'-phosphosulfate; (2r,3s,4r,5r)-5-(6-amino-9h-purin-9-yl)-4-hydroxy-2-({[(sulfonatooxy)phosphinato]oxy}methyl)oxolan-3-yl phosphate + heparan sulfate, precursor 15 => H+ + adenosine 3',5'-bismonophosphate + heparan sulfate proteoglycan | Golgi apparatus | - | Hs3st1 or Hs3st2 or LOC100770573 or Hs3st5 or Hs3st6 | -
UDP-xylose:protein xylosyltransferase, endoplasmic reticulum | udp-d-xylose + protein-linked serine residue (glycosaminoglycan attachment site) => H+ + udp c9h11n2o12p2 + xyl-l-ser (protein) | endoplasmic reticulum | - | Xylt1 or Xylt2 or LOC107980432 | -

Genes: Csgalnact1, Csgalnact2, Chsy1, Chpf, Chsy3, B3galt6, B4galt7, Dse, Glce, Chpf2, Ext1, Ext2, B3gat1, B3gat3, B3gat2, LOC100758983, LOC100762108, Ndst1, Ndst2, Extl3, Extl2, Extl1, Ust, LOC100760748, Hs3st1, Hs3st2, LOC100770573, Hs3st5, Hs3st6, Chst12, Chst14, Chst13, Chst11, Hs6st3, Hs6st1, Hs6st2, Chst7, Xylt1, Xylt2, LOC107980432